ModelinRefCondition_mgdg183_6_9_12_c (bgoli/cbmpy-dev): Membrane Lipid Metabolism
Organism: an organism or community that the file does not name
3 reactions.
The model file names no subsystems; reactions are grouped by the subsystem or pathway that their identifiers have in BiGG, VMH, KEGG or MetaCyc, so a group may be only a fragment of its pathway.

reaction | equation | compartment | EC | gene rule | PMID
KAS14: beta-ketoacyl-ACP synthase | H+ + Malonyl-[acyl-carrier protein] + Acetyl-ACP -> CO2 + Acetoacetyl-ACP + acyl carrier protein | cytosol | 2.3.1.-, 2.3.1.179, 2.3.1.180 | - | -
MCOATA: Malonyl-CoA-ACP transacylase | acyl carrier protein + Malonyl-CoA <-> Malonyl-[acyl-carrier protein] + CoA | cytosol | 2.3.1.-, 2.3.1.0, 2.3.1.39 | - | -
KAS15: beta-ketoacyl-ACP synthase (2) | H+ + Malonyl-[acyl-carrier protein] + Acetyl-CoA -> CO2 + Acetoacetyl-ACP + CoA | cytosol | 2.3.1.180 | - | -